Arginine and proline metabolism in an organism or community that the file does not name
Subsystem of 1496.16375.PATRIC.KEGGprot.bhi (csbl/cdifficile_diet_interactions), a genome-scale metabolic model of an organism or community that the file does not name. It holds 23 reactions and 43 genes.
The model file names no subsystems; reactions are grouped by the subsystem or pathway that their identifiers have in BiGG, VMH, KEGG or MetaCyc, so a group may be only a fragment of its pathway.
Identifiers like cdf:CD630_32440 are KEGG genes, often of other species, which seem to stand in for this genome's matching genes.

reaction | equation | compartment | EC | gene rule | PMID
5-Aminopentanoate:lipoate oxidoreductase (cyclizing) | 5-Aminopentanoate + (R)-Lipoic acid ⇌ D-Proline + Dihydrolipoate | cytosol | 1.21.4.1 | cdf:CD630_32440 or toc:Toce_1683 or btp:D805_1400 or toc:Toce_1679 or ccha:ELD05_12230 or cdf:CD630_04420 or deu:DBW_0111 or cdf:CD630_32410 | -
Urea-1-carboxylate amidohydrolase | Allophanate + H2O + 3 H+ → 2 CO2 + 2 NH3 | cytosol | 3.5.1.54 | ndp:E2C04_14660 or rle:pRL100433 | -
N4-Acetylaminobutanal:NAD+ oxidoreductase | N4-Acetylaminobutanal + H2O + NAD ⇌ 4-Acetamidobutanoate + NADH + 2 H+ | cytosol | 1.2.1.3 | cdf:CD630_22060 | -
4-Aminobutyraldehyde:NAD+ oxidoreductase | 4-Aminobutanal + H2O + NADP ⇌ GABA + NADPH + 2 H+ | cytosol | 1.2.1.3 | cdf:CD630_22060 | -
4-Guanidinobutanamide amidohydrolase | 4-Guanidinobutanamide + H2O → 4-Guanidinobutanoate + NH3 | cytosol | 3.5.1.4 | fbt:D770_25305 or lagg:B0E33_10030 | -
rxn05124 | gamma-L-Glutamylputrescine + H2O + O2 → gamma-glutamyl-gamma-butyraldehyde + NH3 + H2O2 | cytosol | 1.4.3.-, 1.4.3.M3 | bfd:NCTC4823_03406 or btt:HD73_0482 | -
N-acetyl-L-citrulline amidohydrolase | N-Acetyl-L-citrulline + H2O ⇌ Citrulline + Acetate | cytosol | 3.5.1.16 | cdf:CD630_03030 | -
2-N-acetyl-L-ornithine amidohydrolase | H2O + N-Acetylornithine ⇌ Acetate + Ornithine | cytosol | 3.5.1.14, 3.5.1.16 | cdf:CD630_03030 | -
2-N-acetyl-L-ornithine:L-glutamate N-acetyltransferase | N-Acetylornithine + L-Glutamate ⇌ Ornithine + N-Acetyl-L-glutamate | cytosol | 2.3.1.35 | cdf:CD630_20330 | -
Ornithine Decarboxylase | Ornithine + H+ → CO2 + Putrescine | cytosol | 4.1.1.17 | nsh:GXM_10276 | -
Acetyl-Coa:Putrescine N-Acetyltransferase | Putrescine + Acetyl-CoA → N-Acetylputrescine + CoA + H+ | cytosol | 2.3.1.57 | cdf:CD630_12120 or bmyc:DJ92_5606 or fno:Fnod_1206 or cad:Curi_c28520 or erd:G7062_03840 | -
L-Ornithine Ammonia-Lyase (Cyclizing; L-Proline-Forming) | Ornithine → L-Proline + NH3 | cytosol | 4.3.1.12 | cdf:CD630_05440 | -
1-pyrroline-5-carboxylate reductase | L-Proline + NADP ⇌ 1-Pyrroline-5-carboxylate + NADPH + 2 H+ | cytosol | 1.5.1.2 | cdf:CD630_14950 or tphg:FUT81_06700 or fpla:A4U99_07255 or cdf:CD630_32810 | -
1-pyrroline-5-carboxylate reductase | NAD + L-Proline ⇌ NADH + 2 H+ + 1-Pyrroline-5-carboxylate | cytosol | 1.5.1.2 | cdf:CD630_14950 or tphg:FUT81_06700 or fpla:A4U99_07255 or cdf:CD630_32810 | -
Proline Racemase | L-Proline → D-Proline | cytosol | 5.1.1.4 | apra:G3A50_21160 or cdf:CD630_32370 | -
Carbamoyl-phosphate:L-ornithine carbamoyltransferase | Ornithine + Carbamoylphosphate → Phosphate + H+ + Citrulline | cytosol | 2.1.3.3 | cdf:CD630_20300 or csci:HDCHBGLK_00892 | -
Agmatinase | Agmatine + H2O → Urea + Putrescine | cytosol | 3.5.3.11 | cdf:CD630_08910 | -
Creatinine amidohydrolase | Creatinine + H2O ⇌ Creatine | cytosol | 3.5.2.10 | crs:FQB35_12790 | -
Creatinine iminohydrolase | H2O + H+ + Creatinine ⇌ N-Methylhydantoin + NH3 | cytosol | 3.5.4.1, 3.5.4.21 | loki:Lokiarch_40350 | -
N-Methylimidazolidine-2,4-dione amidohydrolase (ATP-hydrolysing) | 2 H2O + ATP + N-Methylhydantoin → N-Carbamoylsarcosine + ADP + Phosphate + 2 H+ | cytosol | 3.5.2.14 | erf:FIU90_14340 | -
Atp:L-Arginine Nomega-Phosphotransferase | ATP + L-Arginine ⇌ Phosphoarginine + ADP + H+ | cytosol | 2.7.3.3 | nsa:Nitsa_0767 | -
L-erythro-4-Hydroxyglutamate:2-oxoglutarate aminotransferase | (2S,4R)-2-amino-4-hydroxypentanedioate + 2-Oxoglutarate ⇌ (2R)-2-hydroxy-4-oxopentanedioate + L-Glutamate | cytosol | 2.6.1.1, 2.6.1.23 | cdf:CD630_01070 or pdc:CDIF630_03092 or cdf:CD630_13390 | -
Amino-Acid N-Acetyltransferase | Acetyl-CoA + L-Glutamate → CoA + H+ + N-Acetyl-L-glutamate | cytosol | 2.3.1.1 | cdf:CD630_20330 or dsy:DSY1415 or csr:Cspa_c42080 or mfz:AOB57_009545 | -

Genes: cdf:CD630_12120, bmyc:DJ92_5606, fno:Fnod_1206, cad:Curi_c28520, erd:G7062_03840, cdf:CD630_32440, toc:Toce_1683, btp:D805_1400, toc:Toce_1679, ccha:ELD05_12230, cdf:CD630_04420, deu:DBW_0111, cdf:CD630_32410, cdf:CD630_20330, dsy:DSY1415, csr:Cspa_c42080, mfz:AOB57_009545, nsh:GXM_10276, ndp:E2C04_14660, rle:pRL100433, cdf:CD630_22060, cdf:CD630_14950, tphg:FUT81_06700, fpla:A4U99_07255, cdf:CD630_32810, cdf:CD630_05440, fbt:D770_25305, lagg:B0E33_10030, bfd:NCTC4823_03406, btt:HD73_0482, cdf:CD630_03030, cdf:CD630_08910, crs:FQB35_12790, loki:Lokiarch_40350, nsa:Nitsa_0767, apra:G3A50_21160, cdf:CD630_32370, cdf:CD630_01070, pdc:CDIF630_03092, cdf:CD630_13390, cdf:CD630_20300, csci:HDCHBGLK_00892, erf:FIU90_14340